Sinorhizobium_meliloti_1021 (zoey-rw/soil_microbe_GEMs): Benzoate degradation
Organism: Sinorhizobium meliloti 1021
6 reactions and 8 genes.
The model file names no subsystems; reactions are grouped by the subsystem or pathway that their identifiers have in BiGG, VMH, KEGG or MetaCyc, so a group may be only a fragment of its pathway.

reaction | equation | compartment | EC | gene rule | PMID
rxn01192: Protocatechuate 3 4-oxidoreductase | O2 + Protocatechuate => 2 H+ + 3-Carboxy-cis,cis-muconate | cytoplasm | 1.13.11.3 | COBRAProtein247 [smb20577] and COBRAProtein246 [smb20576] | -
rxn02369: 2-Carboxy-2,5-dihydro-5-oxofuran-2-acetate lyase (decyclizing) | 4-Carboxymuconolactone <=> H+ + 3-Carboxy-cis,cis-muconate | cytoplasm | 5.5.1.2 | COBRAProtein245 [smb20575] | -
rxn02483: 4-Carboxymuconolactone carboxy-lyase | H+ + 4-Carboxymuconolactone => CO2 + 3-oxoadipate-enol-lactone | cytoplasm | 4.1.1.44 | COBRAProtein248 [smb20578] | -
rxn02144: 4-Carboxymethylbut-3-en-4-olide enol-lactonohydrolase | H2O + 3-oxoadipate-enol-lactone => H+ + 3-Oxoadipate | cytoplasm | 3.1.1.24 | COBRAProtein249 [smb20579] | -
rxn02143: Succinyl-CoA:3-oxoadipate CoA-transferase | Succinyl-CoA + 3-Oxoadipate <=> Succinate + 3-Oxoadipyl-CoA | cytoplasm | 2.8.3.6 | COBRAProtein251 [smb20587] and COBRAProtein252 [smb20588] | -
rxn01452_c0: (S)-3-Hydroxybutanoyl-CoA:NADP+ oxidoreductase | NADP + (S)-3-Hydroxybutyryl-CoA <=> NADPH + H+ + Acetoacetyl-CoA | cytoplasm | 1.1.1.157 | COBRAProtein606 [smc00727] | -